Porphyrin and chlorophyll metabolism in Capnocytophaga ochracea DSM 7271
Subsystem of 521097.5 (emmamglass/PATHGENN), a genome-scale metabolic model of Capnocytophaga ochracea DSM 7271. It holds 16 reactions and 20 genes.
The model file names no subsystems; reactions are grouped by the subsystem or pathway that their identifiers have in BiGG, VMH, KEGG or MetaCyc, so a group may be only a fragment of its pathway.
Identifiers like coc:Coch_0753 are KEGG genes, often of other species, which seem to stand in for this genome's matching genes.

1. Hydrogenobyrinic-Acid-A,C-Diamide:Cobalt Cobalt-Ligase (Adp-Forming) (rxn10476_c), EC 6.6.1.2
   H2O + ATP + Co2+ + Hydrogenobyrinate diamide <-> ADP + Phosphate + 5 H+ + Cob(II)yrinate diamide  (cytosol)
   Genes: coc:Coch_0753

2. RXN-10642 (rxn35415_c), EC 4.1.1.37
   UroporphyrinogenI + 4 H+ -> CoproporphyrinogenI + 4 CO2  (cytosol)
   Genes: coc:Coch_0101

3. S-Adenosyl-L-Methionine:Cobalt-Precorrin-5B (C1)-Methyltransferase (rxn07587_c), EC 2.1.1.195
   Cobalt-precorrin 5B + S-Adenosyl-L-methionine <-> Cobalt-precorrin 6 + S-Adenosyl-homocysteine + H+  (cytosol)
   Genes: pth:PTH_0951

4. Uroporphyrinogen Methyltransferase (rxn35413_c), EC 2.1.1.107
   2 S-Adenosyl-L-methionine + UroporphyrinogenIII <-> 2 S-Adenosyl-homocysteine + Precorrin 2 + H+  (cytosol)
   Genes: tvu:AB849_013105

5. chlorophyllide-a:NADP+ oxidoreductase (rxn04705_c), EC 1.3.1.75
   Divinylprotochlorophyllide + NADPH + H+ <-> Protochlorophyllide + NADP  (cytosol)
   Genes: paa:Paes_1217

6. 4VCR (rxn28310_c), EC 1.3.1.75
   Chlorophyllide + NADP <-> Divinyl chlorophyllide a + NADPH + H+  (cytosol)
   Genes: paa:Paes_1217

7. FCLT (rxn30378_c), EC 4.99.1.1
   Protoporphyrin + Fe2+ <-> Heme + 2 H+  (cytosol)
   Genes: coc:Coch_1333

8. Magnesium-protoporphyrin IX chelatase (rxn38539_c), EC 6.6.1.1
   Mg + H2O + ATP + Protoporphyrin <-> Mg-protoporphyrin IX + ADP + Phosphate + 3 H+  (cytosol)
   Genes: paut:Pdca_14000 or mka:MK0192 or tjr:TherJR_0222

9. Anaerobic Cobalt Chelatase (rxn37661_c), EC 4.99.1.3
   Sirohydrochlorin + Co2+ <-> Cobalt-precorrin 2 + 2 H+  (cytosol)
   Genes: kal:KALB_1452

10. CobT (rxn38087_c), EC 2.4.2.21
   Dimethylbenzimidazole + Nicotinate ribonucleotide <-> alpha-Ribazole 5'-phosphate + H+ + Niacin  (cytosol)
   Genes: bpsa:BBU_1201 or bpl:BURPS1106A_1037

11. (S)-4-Amino-5-oxopentanoate 4,5-aminomutase (rxn38136_c), EC 5.4.3.8
   L-Glutamate1-semialdehyde <-> 5-Aminolevulinate  (cytosol)
   Genes: coc:Coch_0961

12. 5-Aminolevulinate hydro-lyase(adding 5-aminolevulinate and (rxn28081_c), EC 4.2.1.24
   2 5-Aminolevulinate -> Porphobilinogen + 2 H2O + H+  (cytosol)
   Genes: coc:Coch_1273

13. (4-[2-carboxyethyl]-3-[carboxymethyl]pyrrol-2-yl)methyltransferase (hydrolysing) (rxn30743_c), EC 2.5.1.61, 4.3.1.8
   H2O + 4 Porphobilinogen -> 4 NH3 + Hydroxymethylbilane  (cytosol)
   Genes: coc:Coch_1454

14. Hydroxymethylbilane hydro-lyase(cyclizing) (rxn31104_c), EC 4.2.1.75
   Hydroxymethylbilane <-> UroporphyrinogenIII + H2O  (cytosol)
   Genes: tvu:AB849_013105 or ial:IALB_0540 or coc:Coch_1477 or coc:Coch_0607

15. Uroporphyrinogen Iii Decarboxylase (rxn27432_c), EC 4.1.1.37
   4 H+ + UroporphyrinogenIII -> CoproporphyrinogenIII + 4 CO2  (cytosol)
   Genes: coc:Coch_0101

16. Coproporphyrinogen-Iii:S-Adenosyl-L-Methionine Oxidoreductase(Decarboxylating) (rxn32318_c), EC 1.3.98.3, 1.3.99.22
   2 S-Adenosyl-L-methionine + CoproporphyrinogenIII <-> 2 L-Methionine + ProtoporphyrinogenIX + 2 5'-Deoxyadenosine + 2 CO2  (cytosol)
   Genes: coc:Coch_1957 or coc:Coch_0078

Genes: coc:Coch_0753, tvu:AB849_013105, ial:IALB_0540, coc:Coch_1477, coc:Coch_0607, coc:Coch_0101, pth:PTH_0951, coc:Coch_1957, coc:Coch_0078, paa:Paes_1217, coc:Coch_1333, coc:Coch_1273, paut:Pdca_14000, mka:MK0192, tjr:TherJR_0222, kal:KALB_1452, bpsa:BBU_1201, bpl:BURPS1106A_1037, coc:Coch_0961, coc:Coch_1454